One subsystem of AGORA2 Bacillus cereus VD154, a genome-scale metabolic model of Bacillus cereus VD154, version 2.01: 12 reactions and 29 genes.

- S-Alkyl-L-cysteine S-oxide ⇌ 2-aminoacrylic acid + Alkyl sulfenate in the cytosol. S-Alkyl-L-cysteine S-oxide alkyl-sulfenate-lyase, encoded by WP_000122299.1 or WP_001175823.1 or WP_001201908.1 or IK5_RS22665 or IK5_RS19310.
- Menaquinol 8 + Phosphoadenosine phosphosulfate → 2 H+ + Menaquinone 8 + adenosine 3,5-bismonophosphate(4-) + Sulfite in the cytosol. Adenosine phosphosulfate reductase (Menaquinol) (EC 1.8.4.8), encoded by 1053238.3.2504_12.peg.
- 3 Oxidized ferredoxin + 3 H2O + Hydrogen sulfide ⇌ 3 Reduced ferredoxin + 2 H+ + Sulfite in the cytosol. Sulfite reductase (ferredoxin) (EC 1.8.7.1), encoded by IK5_RS12345.
- 5 H+ + 3 NADPH + Sulfite → 3 H2O + Hydrogen sulfide + 3 NADP+ in the cytosol. sulfite reductase (NADPH2) (EC 1.8.1.2), encoded by 1053238.3.4387_15.peg.
- 2 Reduced glutathione + thiosulfate(2-) ⇌ Oxidized glutathione + Hydrogen sulfide + Sulfite in the cytosol. Thiosulfate thiol sulfurtransferase, encoded by IK5_RS20195 or IK5_RS20020 or WP_000973777.1 or WP_000439881.1 or WP_001020767.1.
- 2 Aryl thiol + Hydroperoxide ⇌ H2O + alcohol + Oxidized thiol-containing reductant (R-S-S-R) in the cytosol. thiol-containing-reductant:hydroperoxide oxidoreductase, encoded by WP_000924420.1 or WP_000633710.1.
- Acetoacetate + Coenzyme M + NADP+ ⇌ CO2 + NADPH + 2-(2-Oxopropylthio)ethanesulfonate in the cytosol. 2-mercaptoethanesulfonate,acetoacetate:NADP+ oxidoreductase, encoded by WP_001288078.1.
- H2O + S-Methyl-3-phospho-1-thio-D-glycerate ⇌ H+ + S-Methyl-1-thio-D-glycerate + phosphate in the cytosol. S-Methyl-3-phospho-1-thio-D-glycerate phosphohydrolase, encoded by IK5_RS21935 or WP_000278476.1 or IK5_RS04545 or IK5_RS00595 or WP_001024234.1.
- phosphate + Sulfoacetaldehyde → Acetyl phosphate + H+ + Sulfite in the cytosol. Sulfoacetaldehyde acetyltransferase (EC 2.3.3.15), encoded by IK5_RS01160.
- Reduced FMN + O2 + Taurine → Aminoacetaldehyde + FMN + H2O + H+ + Sulfite in the cytosol. FMN-dependent monooxygenase taurine, encoded by WP_000422245.1 or IK5_RS04170.
- H2O + Phosphoadenosine phosphosulfate + Reduced thioredoxin → AMP + 2 H+ + phosphate + Sulfite + Oxidized thioredoxin in the cytosol. AMP,sulfite:thioredoxin-disulfide oxidoreductase(adenosine-5-phosphosulfate-forming) (EC 1.8.4.10), encoded by IK5_RS12360 and IK5_RS12360.
- H+ + NADPH + Oxidized thioredoxin ⇌ NADP+ + Reduced thioredoxin in the cytosol. Thioredoxin reductase (EC 1.8.1.9), encoded by IK5_RS26205 or IK5_RS24040 or IK5_RS22765 or IK5_RS11990.

Genes: WP_000122299.1, WP_001175823.1, WP_001201908.1, IK5_RS22665, IK5_RS19310, 1053238.3.2504_12.peg, IK5_RS12345, WP_000924420.1, WP_000633710.1, WP_001288078.1, IK5_RS21935, WP_000278476.1, IK5_RS04545, IK5_RS00595, WP_001024234.1, IK5_RS12360, IK5_RS01160, 1053238.3.4387_15.peg, WP_000422245.1, IK5_RS04170, IK5_RS26205, IK5_RS24040, IK5_RS22765, IK5_RS11990, IK5_RS20195, IK5_RS20020, WP_000973777.1, WP_000439881.1, WP_001020767.1

Subsystem: Sulfur metabolism